407148.6 (emmamglass/Bacterial_Pathogens_GENRE_Database): Methane metabolism
Organism: Campylobacter jejuni subsp. jejuni 81116
5 reactions and 5 genes.
The model file names no subsystems; reactions are grouped by the subsystem or pathway that their identifiers have in BiGG, VMH, KEGG or MetaCyc, so a group may be only a fragment of its pathway.
The model names genes by KEGG entries, such as des:DSOUD_3426. These are probably homologs, not this organism's own genes.

1. Formate dehydrogenase (NADP+), EC 1.17.1.10, 1.2.1.43
   Formate + NADP -> NADPH + CO2  (cytosol)
   Genes: des:DSOUD_3426

2. 5,10-methylenetetrahydromethanopterin:glycine hydroxymethyltransferase, EC 2.1.2.-, 2.1.2.1
   H4MPT + L-Serine <-> 5,10-Methylenetetrahydromethanopterin + H2O + Glycine  (cytosol)
   Genes: cju:C8J_0377

3. carbon-monoxide,water:ferredoxin oxidoreductase, EC 1.2.7.4
   CO2 + 3 H+ + Reducedferredoxin <-> CO + H2O + Oxidizedferredoxin  (cytosol)
   Genes: mmd:GYY_08350

4. Fructose-Bisphosphate Aldolase, Putative, EC 4.1.2.13
   Glycerone-phosphate + Glyceraldehyde3-phosphate <-> D-fructose-1,6-bisphosphate  (cytosol)
   Genes: cju:C8J_0559

5. Fructose-1,6-Bisphosphatase, Putative / D-Fructose-1,6-Bisphosphate 1-Phosphohydrolase, Putative / Fbpase, Putative, EC 3.1.3.11
   D-fructose-1,6-bisphosphate + H2O <-> Phosphate + D-fructose-6-phosphate  (cytosol)
   Genes: cju:C8J_0787